Pathway: 2-Oxocarboxylic acid metabolism - Plasmodium falciparum Dd2
KEGG pathway pfd01210
Organism: Plasmodium falciparum Dd2 (Eukaryotes > Protists > Alveolates > Apicomplexans)
The steps and any description are KEGG's general ones. This genome's genes are matched to them by orthology.
Class: Pathway map

[Citrate cycle, first carbon oxidation, oxaloacetate => 2-oxoglutarate (module M00010, complete in this genome)]
Step 1: Oxaloacetate + Acetyl-CoA => Citrate. Citrate + CoA <=> Acetyl-CoA + H2O + Oxaloacetate (R00351, EC 2.3.3.1). Catalysed by citrate synthase: PFDG_00466.
Step 2: Citrate => Isocitrate. Citrate <=> cis-Aconitate + H2O (R01325, EC 4.2.1.3). Catalysed by aconitate hydratase: PFDG_02678. Then: Isocitrate <=> cis-Aconitate + H2O (R01900, EC 4.2.1.3). Catalysed by aconitate hydratase: PFDG_02678. Alternatively: Citrate <=> Isocitrate (R01324, EC 4.2.1.3). Catalysed by aconitate hydratase: PFDG_02678.
Step 3: Isocitrate => 2-Oxoglutarate. Isocitrate + NADP+ <=> Oxalosuccinate + NADPH + H+ (R01899, EC 1.1.1.42). Catalysed by isocitrate dehydrogenase: PFDG_02772. Then: Oxalosuccinate <=> 2-Oxoglutarate + CO2 (R00268, EC 1.1.1.42). Catalysed by isocitrate dehydrogenase: PFDG_02772. Alternatively: Isocitrate + NADP+ <=> 2-Oxoglutarate + CO2 + NADPH + H+ (R00267, EC 1.1.1.42). Catalysed by isocitrate dehydrogenase: PFDG_02772.

[Further reactions]
- Links 2-Oxoglutarate + L-Phenylalanine and L-Glutamate + Phenylpyruvate. L-Phenylalanine + 2-Oxoglutarate <=> Phenylpyruvate + L-Glutamate (R00694, EC 2.6.1.1). Catalysed by aspartate aminotransferase, mitochondrial: PFDG_01318.
- Links 2-Oxoglutarate + L-Tyrosine and L-Glutamate + 3-(4-Hydroxyphenyl)pyruvate. L-Tyrosine + 2-Oxoglutarate <=> 3-(4-Hydroxyphenyl)pyruvate + L-Glutamate (R00734, EC 2.6.1.1). Catalysed by aspartate aminotransferase, mitochondrial: PFDG_01318.
- 2-Oxoglutarate => Succinyl-CoA. 2-Oxoglutarate + CoA + NAD+ <=> Succinyl-CoA + CO2 + NADH + H+ (R08549, EC 1.2.1.105). Catalysed by 2-oxoglutarate dehydrogenase E1 component: PFDG_02142; dihydrolipoyl dehydrogenase: PFDG_01826, PFDG_01917; 2-oxoglutarate dehydrogenase E2 component (dihydrolipoamide succinyltransferase): PFDG_00626.
- 2-Oxoadipate => Glutaryl-CoA. 2-Oxoadipate + CoA + NAD+ <=> Glutaryl-CoA + CO2 + NADH + H+ (R01933, EC 1.2.1.-). Catalysed by dihydrolipoyl dehydrogenase: PFDG_01826, PFDG_01917; 2-oxoglutarate dehydrogenase E2 component (dihydrolipoamide succinyltransferase): PFDG_00626.
- Pyruvate => Acetyl-CoA. Pyruvate + CoA + NAD+ <=> Acetyl-CoA + CO2 + NADH + H+ (R00209, EC 1.2.1.104). Catalysed by pyruvate dehydrogenase E1 component subunit alpha: PFDG_04165; pyruvate dehydrogenase E1 component subunit beta: PFDG_01994; dihydrolipoyl dehydrogenase: PFDG_01826, PFDG_01917; pyruvate dehydrogenase E2 component (dihydrolipoyllysine-residue acetyltransferase): PFDG_01246.
- 3-Methyl-2-oxobutanoic acid => 2-Methylpropanoyl-CoA. 3-Methyl-2-oxobutanoic acid + CoA + NAD+ <=> 2-Methylpropanoyl-CoA + CO2 + NADH + H+ (R01210, EC 1.2.1.25). Catalysed by 2-oxoisovalerate dehydrogenase E1 component subunit alpha: PFDG_00426; 2-oxoisovalerate dehydrogenase E1 component subunit beta: PFDG_02699; dihydrolipoyl dehydrogenase: PFDG_01826, PFDG_01917; 2-oxoisovalerate dehydrogenase E2 component (dihydrolipoyl transacylase): PFDG_01729.
- (S)-3-Methyl-2-oxopentanoic acid => (S)-2-Methylbutanoyl-CoA. (S)-3-Methyl-2-oxopentanoic acid + CoA + NAD+ <=> (S)-2-Methylbutanoyl-CoA + CO2 + NADH + H+ (R03171, EC 1.2.1.25). Catalysed by 2-oxoisovalerate dehydrogenase E1 component subunit alpha: PFDG_00426; 2-oxoisovalerate dehydrogenase E1 component subunit beta: PFDG_02699; dihydrolipoyl dehydrogenase: PFDG_01826, PFDG_01917; 2-oxoisovalerate dehydrogenase E2 component (dihydrolipoyl transacylase): PFDG_01729.
- Oxaloacetate <=> L-Aspartate. L-Aspartate + 2-Oxoglutarate <=> Oxaloacetate + L-Glutamate (R00355, EC 2.6.1.1). Catalysed by aspartate aminotransferase, mitochondrial: PFDG_01318.
- 4-Methyl-2-oxopentanoate => 3-Methylbutanoyl-CoA. 4-Methyl-2-oxopentanoate + CoA + NAD+ <=> 3-Methylbutanoyl-CoA + CO2 + NADH + H+ (R01651, EC 1.2.1.25). Catalysed by 2-oxoisovalerate dehydrogenase E1 component subunit alpha: PFDG_00426; 2-oxoisovalerate dehydrogenase E1 component subunit beta: PFDG_02699; dihydrolipoyl dehydrogenase: PFDG_01826, PFDG_01917; 2-oxoisovalerate dehydrogenase E2 component (dihydrolipoyl transacylase): PFDG_01729.

[Modules complete in this genome]
- Citrate cycle, first carbon oxidation, oxaloacetate => 2-oxoglutarate (M00010)
- Pyruvate oxidation, pyruvate => acetyl-CoA (M00307)
